Phosphatidylcholine Biosynthesis PC(24:1(15Z)/18:0) (SMP0015032, PW015903)

Organism: Homo sapiens
Category: Metabolite Pathway / Metabolic

Summary:
Phosphatidylcholines (PC) are a class of phospholipids that incorporate a phosphocholine headgroup into a diacylglycerol backbone. They are the most abundant phospholipid in eukaryotic cell membranes and has both structural and signalling roles. In eukaryotes, there exist two phosphatidylcholine biosynthesis pathways: the Kennedy pathway and the methylation pathway. The Kennedy pathway begins with the direct phosphorylation of free choline into phosphocholine followed by conversion into CDP-choline and subsequently phosphatidylcholine. It is the major synthesis route in animals. The methylation pathway involves the 3 successive methylations of phosphatidylethanolamine to form phosphatidylcholine. The first reaction of the Kennedy pathway involves the cytosol-localized enzyme choline/ethanolamine kinase catalyzing the conversion of choline into phosphocholine. Second, choline-phosphate cytidylyltransferase, localized to the endoplasmic reticulum membrane, catalyzes the conversion of phosphocholine to CDP-choline. Last, choline/ethanolaminephosphotransferase catalyzes phosphatidylcholine biosynthesis from CDP-choline. It requires either magnesium or manganese ions as cofactors. A parallel Kennedy pathway forms phosphatidylethanolamine from ethanolamine - the only difference being a different enzyme, ethanolamine-phosphate cytidylyltransferase, catalyzing the second step. Phosphatidylethanolamine is also synthesized from phosphatidylserine in the mitochondrial membrane by phosphatidylserine decarboxylase. Phosphatidylethanolamine funnels into the methylation pathway in which phosphatidylethanolamine N-methyltransferase (PEMT) then catalyzes three sequential N-methylation steps to convert phosphatidylethanolamine to phosphatidylcholine. PEMT uses S-adenosyl-L-methionine as a methyl donor.

Steps:
1. PS(24:1(15Z)/18:0) => PE(24:1(15Z)/18:0) + Carbon dioxide; enzyme: Phosphatidylserine decarboxylase proenzyme (PISD)
2. PE(24:1(15Z)/18:0) + S-Adenosylmethionine => S-Adenosylhomocysteine + PE-NMe(24:1(15Z)/18:0); enzyme: Phosphatidylethanolamine N-methyltransferase (PEMT)
3. PE-NMe(24:1(15Z)/18:0) + S-Adenosylmethionine => S-Adenosylhomocysteine + PE-NMe2(24:1(15Z)/18:0); enzyme: Phosphatidylethanolamine N-methyltransferase (PEMT); EC 2.1.1.71
4. PE-NMe2(24:1(15Z)/18:0) + S-Adenosylmethionine => S-Adenosylhomocysteine + PC(24:1(15Z)/18:0); enzyme: Phosphatidylethanolamine N-methyltransferase (PEMT); EC 2.1.1.71
5. Ethanolamine + Adenosine triphosphate => Adenosine diphosphate + Hydrogen Ion + O-Phosphoethanolamine; enzyme: Choline kinase alpha (CHKA); EC 2.7.1.82
6. Cytidine triphosphate + O-Phosphoethanolamine => CDP-Ethanolamine + Pyrophosphate; enzyme: Ethanolamine-phosphate cytidylyltransferase (PCYT2); EC 2.7.7.14
7. CDP-Ethanolamine + DG(24:1(15Z)/18:0/0:0) => Cytidine monophosphate + PE(24:1(15Z)/18:0); enzyme: Choline/ethanolaminephosphotransferase 1 (CEPT1)
8. Choline + Adenosine triphosphate => Adenosine diphosphate + Phosphorylcholine; enzyme: Choline kinase alpha (CHKA)
9. Cytidine triphosphate + Phosphorylcholine => CDP-Choline + Pyrophosphate; enzyme: Choline-phosphate cytidylyltransferase A (PCYT1A); EC 2.7.7.15
10. CDP-Choline + DG(24:1(15Z)/18:0/0:0) => Cytidine monophosphate + PC(24:1(15Z)/18:0) + Hydrogen Ion; enzyme: Choline/ethanolaminephosphotransferase 1 (CEPT1)

Proteins:
Phosphatidylethanolamine N-methyltransferase (PEMT, Q9UBM1); Phosphatidylserine decarboxylase proenzyme (PISD, Q9UG56); Ethanolamine-phosphate cytidylyltransferase (PCYT2, Q99447); Choline/ethanolaminephosphotransferase 1 (CEPT1, Q9Y6K0); Choline kinase alpha (CHKA, P35790); Choline-phosphate cytidylyltransferase A (PCYT1A, P49585)

Metabolites:
Adenosine diphosphate; Adenosine triphosphate; CDP-Choline; CDP-Ethanolamine; Carbon dioxide; Choline; Cytidine monophosphate; Cytidine triphosphate; DG(24:1(15Z)/18:0/0:0); Ethanolamine; Hydrogen Ion; O-Phosphoethanolamine; PC(24:1(15Z)/18:0); PE(24:1(15Z)/18:0); PE-NMe(24:1(15Z)/18:0); PE-NMe2(24:1(15Z)/18:0); PS(24:1(15Z)/18:0); Phosphorylcholine; Pyrophosphate; S-Adenosylhomocysteine; S-Adenosylmethionine

References:
PMID 19915674, PMID 22791820, PMID 10893425, PMID 24387990, PMID 24387991, PMID 7918629, PMID 9083101, PMID 14702039